One subsystem of BiGGr 562_28692, a genome-scale metabolic model of Escherichia coli (genome 562.28692): 12 reactions and 21 genes.
The model file names no subsystems; reactions are grouped by the subsystem or pathway that their identifiers have in BiGG, VMH, KEGG or MetaCyc, so a group may be only a fragment of its pathway.

- 2-demethylmenaquinol-8 + fumarate(2-) → 2-demethylmenaquinone-8 + succinate(2-) in the cytosol. fumarate reductase (EC 1.3.99.1), encoded by AADPMOIP_04645 and AADPMOIP_04646 and AADPMOIP_04644 and AADPMOIP_04643.
- ATP(4-) + coenzyme A(4-) + succinate(2-) ⇌ ADP(3-) + phosphate + succinyl-CoA(5-) in the cytosol. succinyl-CoA synthetase (ADP-forming) (EC 6.2.1.5), encoded by AADPMOIP_03669 and AADPMOIP_03670.
- fumarate(2-) + H2O ⇌ (S)-malate(2-) in the cytosol. fumarase (EC 4.2.1.2), encoded by AADPMOIP_02234 or AADPMOIP_04746 or AADPMOIP_02235.
- (S)-malate(2-) + menaquinone-8 → menaquinol-8 + oxaloacetate(2-) in the cytosol. Malate dehydrogenase (menaquinone 8 as acceptor), encoded by AADPMOIP_01481.
- fumarate(2-) + menaquinol-8 → menaquinone-8 + succinate(2-) in the cytosol. fumarate reductase, encoded by AADPMOIP_04645 and AADPMOIP_04646 and AADPMOIP_04644 and AADPMOIP_04643.
- acetyl-CoA(4-) + H2O + oxaloacetate(2-) → citrate(3-) + coenzyme A(4-) + hydron in the cytosol. citrate synthase (EC 2.3.3.1, 2.3.3.16, 2.3.3.3), encoded by AADPMOIP_03678.
- citrate(3-) → acetate + oxaloacetate(2-) in the cytosol. Citrate lyase (EC 4.1.3.6), encoded by AADPMOIP_03775 and AADPMOIP_03772 and AADPMOIP_03773 and AADPMOIP_03774.
- 2-oxoglutarate(2-) + coenzyme A(4-) + NAD(1-) → CO2 + NADH(2-) + succinyl-CoA(5-) in the cytosol. 2-Oxogluterate dehydrogenase (EC 1.2.1.52, 1.2.4.2, 1.8.1.4), encoded by AADPMOIP_03671 and AADPMOIP_04286 and AADPMOIP_03672.
- (S)-malate(2-) + ubiquinone-8 → oxaloacetate(2-) + ubiquinol-8 in the cytosol. Malate dehydrogenase (ubiquinone 8 as acceptor), encoded by AADPMOIP_01481.
- (S)-malate(2-) + dioxygen → hydrogen peroxide + oxaloacetate(2-) in the cytosol. malate oxidase (EC 1.1.5.4), no gene assigned.
- cis-aconitate(3-) + H2O ⇌ isocitrate(3-) in the cytosol. aconitase (half-reaction B, Isocitrate hydro-lyase) (EC 4.2.1.3), encoded by AADPMOIP_04284 or AADPMOIP_02674.
- isocitrate(3-) + NADP(3-) ⇌ 2-oxoglutarate(2-) + CO2 + NADPH(4-) in the cytosol. isocitrate dehydrogenase (NADP) (EC 1.1.1.42), encoded by AADPMOIP_02795.

Subsystem: Citric Acid Cycle